One subsystem of 1163740.3 (emmamglass/PATHGENN), a genome-scale metabolic model of Helicobacter pylori Shi112: 6 reactions and 4 genes.
The model file names no subsystems; reactions are grouped by the subsystem or pathway that their identifiers have in BiGG, VMH, KEGG or MetaCyc, so a group may be only a fragment of its pathway.
The model names genes by KEGG entries, such as deo:CAY53_10930. These are probably homologs, not this organism's own genes.

reaction | equation | compartment | EC | gene rule | PMID
UDP glucuronic epimerase | UDPglucuronate <=> UDPgalacturonate | cytosol | 5.1.3.6 | deo:CAY53_10930 | -
beta-D-Glucose 1-phosphate 1,6-phosphomutase | beta-D-Glucose 1-phosphate <=> beta-D-Glucose 6-phosphate | cytosol | 5.4.2.6 | dds:Ddes_2045 | -
Maltose-6'-phosphate 6-phosphoglucohydrolase | maltose-6-phosphate + H2O <=> ALPHA-D-GLUCOSE + 6-O-phosphonato-alpha-D-glucopyranose | cytosol | 3.2.1.122 | elp:P12B_c3817 | -
Alpha,Alpha-Trehalose-6-Phosphate Phosphoglucohydrolase | Trehalose 6-phosphate + H2O <=> ALPHA-D-GLUCOSE + 6-O-phosphonato-alpha-D-glucopyranose | cytosol | 3.2.1.122 | elp:P12B_c3817 | -
UDP-glucose:glycogen 4-alpha-D-glucosyltransferase | UDP => UDP-glucose | cytosol | 2.4.1.11, 2.4.1.12, 2.4.1.168 | slac:SKTS_32390 | -
1,4-Alpha-D-Glucan:1,4-Alpha-D-Glucan 6-Alpha-D-(1,4-Alpha-D-Glucano)-Transferase | Amylose <=> Starch | cytosol | 2.4.1.18 | - | -

Subsystem: Starch and sucrose metabolism